The Consensus Genome-Scale Metabolic Model of Yeast (hongzhonglu/digital_cell_course): Amino sugar and nucleotide sugar metabolism
Organism: Saccharomyces cerevisiae S288C
7 reactions and 8 genes.

1. chitin synthase, EC 2.4.1.16
   UDP-N-acetyl-alpha-D-glucosamine => chitin + H+ + UDP  (cytoplasm)
   Genes: CHS3 or CHS2 or CHS1
   Evidence: PMID 16408321
   KEGG R02335; MetaNetX MNXR107446

2. phosphoglucosamine mutase, EC 5.4.2.3
   alpha-D-glucosamine 1-phosphate <=> alpha-D-glucosamine 6-phosphate  (cytoplasm)
   Genes: PCM1
   Evidence: PMID 8174553
   KEGG R02060; MetaNetX MNXR102526

3. glucosamine-6-phosphate deaminase
   alpha-D-glucosamine 6-phosphate + H2O => ammonium + D-fructose 6-phosphate  (cytoplasm)
   Evidence: PMID 369615
   MetaNetX MNXR125024

4. N-acetylglucosamine-6-phosphate synthase, EC 2.3.1.4
   acetyl-CoA + alpha-D-glucosamine 6-phosphate => coenzyme A + H+ + N-acetyl-D-glucosamine 6-phosphate  (cytoplasm)
   Genes: GNA1
   Evidence: PMID 9867860
   KEGG R02058; MetaNetX MNXR95248
   Note: alternative MetaNetX ID MNXR124394 (PR #220) | rxnDirection curated (PR #227)

5. phosphoacetylglucosamine mutase, EC 5.4.2.3
   N-acetyl-D-glucosamine 6-phosphate <=> N-acetyl-alpha-D-glucosamine 1-phosphate  (cytoplasm)
   Genes: PCM1
   Evidence: PMID 8174553
   KEGG R08193; MetaNetX MNXR111765

6. NADH:ferricytochrome-b5 oxidoreductase, EC 1.6.2.2
   NADH + 2 Ferricytochrome b5 <=> H+ + NAD + 2 Ferrocytochrome b5  (endoplasmic reticulum membrane)
   Genes: CBR1 or PGA3
   KEGG R00100; MetaNetX MNXR106388
   Note: added after new annotation (PR #142)

7. NADH-cytochrome b5 reductase 1 (EC 1.6.2.2) (Microsomal cytochrome b reductase) (P35)
   NADH + 2 Ferricytochrome b5 <=> H+ + NAD + 2 Ferrocytochrome b5  (mitochondrion)
   Genes: CBR1 or MCR1 or PGA3
   KEGG R00100; MetaNetX MNXR106388
   Note: added after new annotation (PR #142)

Genes: CHS3, CHS2, CHS1, GNA1, PCM1, CBR1, PGA3, MCR1